# Cardiolipin Biosynthesis CL(13:0/a-13:0/22:0/22:0) (SMP0270560, PW272354)

Organism: Mus musculus
Category: Metabolite Pathway / Metabolic
Propagated by homology from PW197863

## Description
Cardiolipin (CL) is an important component of the inner mitochondrial membrane where it constitutes about 20% of the total lipid composition. It is essential for the optimal function of numerous enzymes that are involved in mitochondrial energy metabolism (Wikipedia). Cardiolipin biosynthesis occurs mainly in the mitochondria, but there also exists an alternative synthesis route for CDP-diacylglycerol that takes place in the endoplasmic reticulum. This second route may supplement this pathway. All membrane-localized enzymes are coloured dark green in the image. First, dihydroxyacetone phosphate (or glycerone phosphate) from glycolysis is used by the cytosolic enzyme glycerol-3-phosphate dehydrogenase [NAD(+)] to synthesize sn-glycerol 3-phosphate. Second, the mitochondrial outer membrane enzyme glycerol-3-phosphate acyltransferase esterifies an acyl-group to the sn-1 position of sn-glycerol 3-phosphate to form 1-acyl-sn-glycerol 3-phosphate (lysophosphatidic acid or LPA). Third, the enzyme 1-acyl-sn-glycerol-3-phosphate acyltransferase converts LPA into phosphatidic acid (PA or 1,2-diacyl-sn-glycerol 3-phosphate) by esterifying an acyl-group to the sn-2 position of the glycerol backbone. PA is then transferred to the inner mitochondrial membrane to continue cardiolipin synthesis. Fourth, magnesium-dependent phosphatidate cytidylyltransferase catalyzes the conversion of PA into CDP-diacylglycerol. Fifth, CDP-diacylglycerol--glycerol-3-phosphate 3-phosphatidyltransferase synthesizes phosphatidylglycerophosphate (PGP). Sixth, phosphatidylglycerophosphatase and protein-tyrosine phosphatase dephosphorylates PGP to form phosphatidylglycerol (PG). Last, cardiolipin synthase catalyzes the synthesis of cardiolipin by transferring a phosphatidyl group from a second CDP-diacylglycerol to PG. It requires a divalent metal cation cofactor.

## Proteins
Glycerol-3-phosphate dehydrogenase [NAD(+)], cytoplasmic (Gpd1, P13707); Glycerol-3-phosphate dehydrogenase [NAD(+)], cytoplasmic (Gpd1, Q5DTS5); 1-Acyl-sn-glycerol-3-phosphate acyltransferase epsilon (Agpat5, Q9D1E8); 1-acyl-sn-glycerol-3-phosphate acyltransferase epsilon (Agpat5, Q8CGN6); Phosphatidate cytidylyltransferase 2 (Cds2, Q99L43); Phosphatidate cytidylyltransferase 2 (Cds2, Q6NSU1); CDP-diacylglycerol--glycerol-3-phosphate 3-phosphatidyltransferase, mitochondrial (Pgs1, Q8BHF7); CDP-diacylglycerol--glycerol-3-phosphate 3-phosphatidyltransferase, mitochondrial (Pgs1, Q8R4R7); Phosphatidylglycerophosphatase and protein-tyrosine phosphatase 1 (Ptpmt1, Q66GT5); Phosphatidylglycerophosphatase and protein-tyrosine phosphatase 1 (Ptpmt1, Q9D622); Glycerol-3-phosphate acyltransferase; Cardiolipin synthase

## Genes in the diagram
Gpam, Crls1

## Metabolites
Anteisotridecanoyl-CoA; CDP-DG(22:0/22:0); Coenzyme A; Cytidine monophosphate; Cytidine triphosphate; Dihydroxyacetone phosphate; Glycerol 3-phosphate; Hydrogen Ion; NAD; NADH; PG(16:0/16:0); Phosphate; Pyrophosphate; Tridecanoyl-CoA; Water

## Reactions among these elements
1. Dihydroxyacetone phosphate + NADH => Glycerol 3-phosphate + NAD; catalysed by Glycerol-3-phosphate dehydrogenase [NAD(+)], cytoplasmic (Gpd1)

## References
PMID 3027100, PMID 3755721, PMID 3015943, PMID 1721057, PMID 16682971, PMID 16141072